A KEGG organism pathway
Organism: Xanthomonas oryzae pv. oryzae PXO86 (Prokaryotes > Bacteria > other Gammaproteobacteria > Xanthomonas)
Projected from a reference pathway through KEGG orthologs, so not all of it need apply to this organism.

Reactions:
  Lactosylceramide => Glucosylceramide. Lactosylceramide + H2O <=> Glucosylceramide + D-Galactose (R03355, EC 3.2.1.23). Catalysed by beta-galactosidase: AZ54_15330.
  Gangliotriaosylceramide-II3 sulfate => Lactosylceramide sulfate. Gangliotriaosylceramide-II3 sulfate + H2O <=> Lactosylceramide sulfate + N-Acetyl-D-galactosamine (R12963, EC 3.2.1.52). Catalysed by hexosaminidase: AZ54_15605.
  Globoside => alpha-D-Galactosyl-(1->4)-beta-D-galactosyl-(1->4)-beta-D-glucosyl-(1<->1)-ceramide. alpha-D-Galactosyl-(1->4)-beta-D-galactosyl-(1->4)-beta-D-glucosyl-(1<->1)-ceramide + N-Acetyl-D-galactosamine <=> Globoside + H2O (R04184, EC 3.2.1.52). Catalysed by hexosaminidase: AZ54_15605.
  N-Acetyl-D-galactosaminyl-(N-acetylneuraminyl)-D-galactosyl-D-glucosylceramide => GM3. N-Acetyl-D-galactosaminyl-(N-acetylneuraminyl)-D-galactosyl-D-glucosylceramide + H2O <=> GM3 + N-Acetyl-D-galactosamine (R04586, EC 3.2.1.52). Catalysed by hexosaminidase: AZ54_15605.
  GA2 => Lactosylceramide. GA2 + H2O <=> Lactosylceramide + N-Acetyl-D-galactosamine (R03492, EC 3.2.1.52). Catalysed by hexosaminidase: AZ54_15605.

The pathway described above: Sphingolipid metabolism - Xanthomonas oryzae pv. oryzae PXO86
KEGG pathway xoy00600
Class: Metabolism > Lipid metabolism
